Gut microbiome atlas model msp_0655: Reactions with no subsystem (part 3 of 3)
Organism: [Ruminococcus] sp. 2789STDY5608817 / [Eubacterium] sp. 2789STDY5834872 (metagenomic species pangenome msp_0655)
448 reactions.

302. diacylglycerol kinase (n-C18:0) (rxn08299), EC 2.7.1.107
   ATP + 1,2-Diacyl-sn-glycerol dioctadecanoyl -> ADP + 1,2-dioctadecanoyl-sn-glycerol 3-phosphate  (cytosol)

303. diacylglycerol kinase (n-C18:1) (rxn08300), EC 2.7.1.107
   ATP + 1,2-Diacyl-sn-glycerol dioctadec-11-enoyl -> ADP + 1,2-dioctadec-11-enoyl-sn-glycerol 3-phosphate  (cytosol)

304. enoyl-[acyl-carrier-protein] reductase (NADH) (n-C12:1) (rxn08386), EC 1.3.1.9
   NADH + H+ + trans-3-cis-5-dodecenoyl-[acyl-carrier protein] -> NAD + cis-dodec-5-enoyl-[acyl-carrier protein]  (cytosol)

305. enoyl-[acyl-carrier-protein] reductase (NADH) (n-C14:1) (rxn08390), EC 1.3.1.9
   NADH + H+ + trans-3-cis-7-myristoleoyl-[acyl-carrier protein] -> NAD + Tetradecenoyl-ACP  (cytosol)

306. enoyl-[acyl-carrier-protein] reductase (NADH) (n-C16:1) (rxn08394), EC 1.3.1.9
   NADH + H+ + trans-3-cis-9-palmitoleoyl-[acyl-carrier protein] -> NAD + Hexadecenoyl-ACP  (cytosol)

307. enoyl-[acyl-carrier-protein] reductase (NADH) (n-C18:0) (rxn08396), EC 1.3.1.9
   NADH + H+ + trans-octadec-2-enoyl-[acyl-carrier protein] -> NAD + Octadecanoyl-ACP  (cytosol)

308. enoyl-[acyl-carrier-protein] reductase (NADH) (n-C18:1) (rxn08398), EC 1.3.1.9
   NADH + H+ + trans-3-cis-11-vacceoyl-[acyl-carrier protein] -> NAD + Octadecenoyl-ACP  (cytosol)

309. fatty-acid-CoA ligase (decanoate transport via vectoral Co-A coupling) (rxn08448), EC 6.2.1.3
   ATP + CoA + H+ + Decanoate -> PPi + AMP + Decanoyl-CoA  (cytosol)

310. fatty-acid-CoA ligase (hexanoate transport via vectoral Co-A coupling) (rxn08456), EC 6.2.1.3
   ATP + CoA + H+ + Hexanoate -> PPi + AMP + Hexanoyl-CoA  (cytosol)

311. fatty-acid-CoA ligase (octanoate transport via vectoral Co-A coupling) (rxn08457), EC 6.2.1.3
   ATP + CoA + H+ + octanoate -> PPi + AMP + Octanoyl-CoA  (cytosol)

312. Glycerophosphodiester phosphodiesterase (Glycerophosphoserine) (rxn08668), EC 3.1.4.46
   H2O + Glycerophosphoserine -> L-Serine + Glycerol-3-phosphate  (cytosol)

313. Phosphatidylserine syntase (Ecoli) (rxn10111), EC 2.7.8.8
   L-Serine + CDP-diacylglycerol -> CMP + phosphatidylserine (Ecoli)  (cytosol)

314. Phosphatidylserine decarboxylase (Ecoli) (rxn10110), EC 4.1.1.65
   H+ + phosphatidylserine (Ecoli) -> CO2 + Phosphatidylethanolamine (Ecoli)  (cytosol)

315. L-Lactate dehydrogenase (ubiquinone) (rxn08792), EC 1.1.2.3
   L-Lactate + Ubiquinone-8 -> Pyruvate + Ubiquinol-8  (cytosol)

316. L-Lactate dehydrogenase (menaquinone) (rxn08793), EC 1.1.2.3
   L-Lactate + Menaquinone 8 -> Pyruvate + Menaquinol 8  (cytosol)

317. Lysophospholipase L1 (2-acylglycerophosphoethanolamine, n-C12:0) (periplasm) (rxn08803), EC 3.1.1.5
   H2O + 1-Acyl-sn-glycero-3-phosphoethanolamine dodecanoyl -> H+ + Glycerophosphoethanolamine + ddca  (cytosol)

318. Lysophospholipase L1 (2-acylglycerophosphoethanolamine, n-C14:0) (periplasm) (rxn08804), EC 3.1.1.5
   H2O + 1-Acyl-sn-glycero-3-phosphoethanolamine tetradecanoyl -> H+ + Glycerophosphoethanolamine + Myristic acid  (cytosol)

319. Lysophospholipase L1 (2-acylglycerophosphoethanolamine, n-C14:1) (periplasm) (rxn08805), EC 3.1.1.5
   H2O + 1-Acyl-sn-glycero-3-phosphoethanolamine tetradec-7-enoyl -> H+ + Glycerophosphoethanolamine + tetradecenoate  (cytosol)

320. Lysophospholipase L1 (2-acylglycerophosphoethanolamine, n-C16:0) (periplasm) (rxn08806), EC 3.1.1.5
   H2O + 1-Acyl-sn-glycero-3-phosphoethanolamine hexadecanoyl -> H+ + Palmitate + Glycerophosphoethanolamine  (cytosol)

321. Lysophospholipase L1 (2-acylglycerophosphoethanolamine, n-C16:1) (periplasm) (rxn08807), EC 3.1.1.5
   H2O + 1-Acyl-sn-glycero-3-phosphoethanolamine hexadec-9-enoyl -> H+ + Glycerophosphoethanolamine + hexadecenoate  (cytosol)

322. Lysophospholipase L1 (2-acylglycerophosphoethanolamine, n-C18:0) (periplasm) (rxn08808), EC 3.1.1.5
   H2O + H+ + L-2-Lysophosphatidylethanolamine -> Glycerophosphoethanolamine + ocdca  (cytosol)

323. Lysophospholipase L1 (2-acylglycerophosphoethanolamine, n-C18:1) (periplasm) (rxn08809), EC 3.1.1.5
   H2O + L-2-Lysophosphatidylethanolamine -> H+ + Glycerophosphoethanolamine + octadecenoate  (cytosol)

324. Lysophospholipase L1 (2-acylglycerophosphoglycerol, n-C12:0) (periplasm) (rxn08810), EC 3.1.1.5
   H2O + 1-Acyl-sn-glycero-3-phosphoglycerol dodecanoyl -> H+ + ddca + Glycerophosphoglycerol  (cytosol)

325. Glycerophosphodiester phosphodiesterase (Glycerophosphoglycerol) (rxn08669), EC 3.1.4.46
   H2O + Glycerophosphoglycerol -> Glycerol-3-phosphate + Glycerol  (cytosol)

326. Lysophospholipase L1 (2-acylglycerophosphoglycerol, n-C14:0) (periplasm) (rxn08811), EC 3.1.1.5
   H2O + 1-Acyl-sn-glycero-3-phosphoglycerol tetradecanoyl -> H+ + Glycerophosphoglycerol + Myristic acid  (cytosol)

327. Lysophospholipase L1 (2-acylglycerophosphoglycerol, n-C14:1) (periplasm) (rxn08812), EC 3.1.1.5
   H2O + 1-Acyl-sn-glycero-3-phosphoglycerol tetradec-7-enoyl -> H+ + Glycerophosphoglycerol + tetradecenoate  (cytosol)

328. Lysophospholipase L1 (2-acylglycerophosphoglycerol, n-C16:0) (periplasm) (rxn08813), EC 3.1.1.5
   H2O + 1-Acyl-sn-glycero-3-phosphoglycerol hexadecanoyl -> H+ + Palmitate + Glycerophosphoglycerol  (cytosol)

329. Lysophospholipase L1 (2-acylglycerophosphoglycerol, n-C16:1) (periplasm) (rxn08814), EC 3.1.1.5
   H2O + 1-Acyl-sn-glycero-3-phosphoglycerol hexadec-9-enoyl -> H+ + Glycerophosphoglycerol + hexadecenoate  (cytosol)

330. Lysophospholipase L1 (2-acylglycerophosphoglycerol, n-C18:0) (periplasm) (rxn08815), EC 3.1.1.5
   H2O + 1-Acyl-sn-glycero-3-phosphoglycerol octadecanoyl -> H+ + ocdca + Glycerophosphoglycerol  (cytosol)

331. Lysophospholipase L1 (2-acylglycerophosphoglycerol, n-C18:1) (periplasm) (rxn08816), EC 3.1.1.5
   H2O + 1-Acyl-sn-glycero-3-phosphoglycerol octadec-11-enoyl -> H+ + Glycerophosphoglycerol + octadecenoate  (cytosol)

332. Lysophospholipase L2 (2-acylglycerophosphotidate, n-C12:0) (rxn08817), EC 3.1.1.5
   H2O + 2-dodecanoyl-sn-glycerol 3-phosphate -> H+ + Glycerol-3-phosphate + ddca  (cytosol)

333. Lysophospholipase L2 (2-acylglycerophosphotidate, n-C14:0) (rxn08818), EC 3.1.1.5
   H2O + 2-tetradecanoyl-sn-glycerol 3-phosphate -> H+ + Glycerol-3-phosphate + Myristic acid  (cytosol)

334. Lysophospholipase L2 (2-acylglycerophosphotidate, n-C14:1) (rxn08819), EC 3.1.1.5
   H2O + 2-tetradec-7-enoyl-sn-glycerol 3-phosphate -> H+ + Glycerol-3-phosphate + tetradecenoate  (cytosol)

335. Lysophospholipase L2 (2-acylglycerophosphotidate, n-C16:0) (rxn08820), EC 3.1.1.5
   H2O + 2-hexadecanoyl-sn-glycerol 3-phosphate -> H+ + Glycerol-3-phosphate + Palmitate  (cytosol)

336. Lysophospholipase L2 (2-acylglycerophosphotidate, n-C16:1) (rxn08821), EC 3.1.1.5
   H2O + 2-hexadec-9-enoyl-sn-glycerol 3-phosphate -> H+ + Glycerol-3-phosphate + hexadecenoate  (cytosol)

337. Lysophospholipase L2 (2-acylglycerophosphotidate, n-C18:0) (rxn08822), EC 3.1.1.5
   H2O + 2-octadecanoyl-sn-glycerol 3-phosphate -> H+ + Glycerol-3-phosphate + ocdca  (cytosol)

338. Lysophospholipase L2 (2-acylglycerophosphotidate, n-C18:1) (rxn08823), EC 3.1.1.5
   H2O + 2-octadec-11-enoyl-sn-glycerol 3-phosphate -> H+ + Glycerol-3-phosphate + octadecenoate  (cytosol)

339. Lysophospholipase L2 (2-acylglycerophosphoethanolamine, n-C12:0) (rxn08838), EC 3.1.1.5
   H2O + 2-Acyl-sn-glycero-3-phosphoethanolamine dodecanoyl -> H+ + Glycerophosphoethanolamine + ddca  (cytosol)

340. Lysophospholipase L2 (2-acylglycerophosphoethanolamine, n-C14:0) (rxn08839), EC 3.1.1.5
   H2O + 2-Acyl-sn-glycero-3-phosphoethanolamine tetradecanoyl -> H+ + Glycerophosphoethanolamine + Myristic acid  (cytosol)

341. Lysophospholipase L2 (2-acylglycerophosphoethanolamine, n-C14:1) (rxn08840), EC 3.1.1.5
   H2O + 2-Acyl-sn-glycero-3-phosphoethanolamine tetradec-7-enoyl -> H+ + Glycerophosphoethanolamine + tetradecenoate  (cytosol)

342. Lysophospholipase L2 (2-acylglycerophosphoethanolamine, n-C16:0) (rxn08841), EC 3.1.1.5
   H2O + 2-Acyl-sn-glycero-3-phosphoethanolamine (n-C16:0) -> H+ + Palmitate + Glycerophosphoethanolamine  (cytosol)

343. Lysophospholipase L2 (2-acylglycerophosphoethanolamine, n-C16:1) (rxn08842), EC 3.1.1.5
   H2O + 2-Acyl-sn-glycero-3-phosphoethanolamine hexadec-9-enoyl -> H+ + Glycerophosphoethanolamine + hexadecenoate  (cytosol)

344. Lysophospholipase L2 (2-acylglycerophosphoethanolamine, n-C18:0) (rxn08843), EC 3.1.1.5
   H2O + 2-Acyl-sn-glycero-3-phosphoethanolamine (n-C18:0) -> H+ + Glycerophosphoethanolamine + ocdca  (cytosol)

345. Lysophospholipase L2 (2-acylglycerophosphoethanolamine, n-C18:1) (rxn08844), EC 3.1.1.5
   H2O + 2-Acyl-sn-glycero-3-phosphoethanolamine octadec-11-enoyl -> H+ + Glycerophosphoethanolamine + octadecenoate  (cytosol)

346. Lysophospholipase L2 (2-acylglycerophosphoglycerol, n-C12:0) (rxn08845), EC 3.1.1.5
   H2O + 2-Acyl-sn-glycero-3-phosphoglycerol dodecanoyl -> H+ + ddca + Glycerophosphoglycerol  (cytosol)

347. Lysophospholipase L2 (2-acylglycerophosphoglycerol, n-C14:0) (rxn08846), EC 3.1.1.5
   H2O + 2-Acyl-sn-glycero-3-phosphoglycerol tetradecanoyl -> H+ + Glycerophosphoglycerol + Myristic acid  (cytosol)

348. Lysophospholipase L2 (2-acylglycerophosphoglycerol, n-C14:1) (rxn08847), EC 3.1.1.5
   H2O + 2-Acyl-sn-glycero-3-phosphoglycerol tetradec-7-enoyl -> H+ + Glycerophosphoglycerol + tetradecenoate  (cytosol)

349. Lysophospholipase L2 (2-acylglycerophosphoglycerol, n-C16:0) (rxn08848), EC 3.1.1.5
   H2O + 2-Acyl-sn-glycero-3-phosphoglycerol hexadecanoyl -> H+ + Palmitate + Glycerophosphoglycerol  (cytosol)

350. Lysophospholipase L2 (2-acylglycerophosphoglycerol, n-C16:1) (rxn08849), EC 3.1.1.5
   H2O + 2-Acyl-sn-glycero-3-phosphoglycerol hexadec-9-enoyl -> H+ + Glycerophosphoglycerol + hexadecenoate  (cytosol)

351. Lysophospholipase L2 (2-acylglycerophosphoglycerol, n-C18:0) (rxn08850), EC 3.1.1.5
   H2O + 2-Acyl-sn-glycero-3-phosphoglycerol octadecanoyl -> H+ + ocdca + Glycerophosphoglycerol  (cytosol)

352. Lysophospholipase L2 (2-acylglycerophosphoglycerol, n-C18:1) (rxn08851), EC 3.1.1.5
   H2O + 2-Acyl-sn-glycero-3-phosphoglycerol octadec-11-enoyl -> H+ + Glycerophosphoglycerol + octadecenoate  (cytosol)

353. murein L,D-carboxypeptidase (murein5px4p) (periplasm) (rxn08926), EC 3.4.17.13
   H2O + two disacharide linked murein units, pentapeptide crosslinked tetrapeptide (A2pm->D-ala) (middle of chain) <-> Ala-Ala + two disacharide linked murein units, tripeptide crosslinked tetrapeptide (A2pm->D-ala) (middle of chain)  (cytosol)

354. murein L,D-carboxypeptidase (murein5p5p) (periplasm) (rxn08928), EC 3.4.17.13
   H2O + two linked disacharide pentapeptide murein units (uncrosslinked, middle of chain) <-> Ala-Ala + two linked disacharide pentapeptide and tripeptide murein units (uncrosslinked, middle of chain)  (cytosol)

355. 5'-nucleotidase (dIMP) (rxn09010), EC 3.1.3.5
   H2O + dIMP -> Phosphate + H+ + Deoxyinosine  (cytosol)

356. Nucleoside triphosphate tripolyhydrolase (rxn09016), EC 3.1.5.1
   H2O + GTP -> H+ + Guanosine + Triphosphate  (cytosol)

357. polyphosphate kinase (rxn09176), EC 2.7.4.1
   ATP + Phosphate + H+ <-> ADP + PPi  (cytosol)

358. UDP-N-acetyl-D-glucosamine pyrophosphohydrolase (periplasm) (rxn09341), EC 3.6.1.45
   H2O + UDP-N-acetylglucosamine -> UMP + N-Acetyl-D-glucosamine1-phosphate  (cytosol)

359. N-acetyl-D-glucosamine 1-phosphatase (periplasm) (rxn08038), EC 3.1.3.10
   H2O + N-Acetyl-D-glucosamine1-phosphate -> Phosphate + H+ + N-Acetyl-D-glucosamine  (cytosol)

360. UDPgalactose pyrophosphohydrolase (rxn09348), EC 3.6.1.45
   H2O + UDP-galactose -> UMP + D-Galactose 1-phosphate  (cytosol)

361. D-galactose 1-phosphatase (rxn08571), EC 3.1.3.10
   H2O + D-Galactose 1-phosphate -> Phosphate + H+ + Galactose  (cytosol)

362. UDP-D-glucuronate pyrophosphohydrolase (periplasm) (rxn09355), EC 3.6.1.45
   H2O + UDPglucuronate -> UMP + D-Glucuronate 1-phosphate  (cytosol)

363. L-sorbitol dehydrogenase (L-sorbose-producing) (rxn09395), EC 1.1.1.14
   NADH + H+ + L-Sorbose -> NAD + D-Gulitol  (cytosol)

364. 1,4-alpha-glucan branching enzyme (rxn09399), EC 2.4.1.18
   Amylose <-> Glycogen  (cytosol)

365. cpd00155 phosphorylase (rxn05740), EC 2.4.1.1
   Phosphate + H+ + Glycogen <-> Glucose-1-phosphate + glycogen(n-1)  (cytosol)

366. glycogen phosphorylase (rxn10363), EC 2.4.1.1
   Phosphate + H+ + branching glycogen <-> Glucose-1-phosphate + glycogen(n-1)branch  (cytosol)

367. glycogen synthase (ADPGlc) (rxn08615), EC 2.4.1.21
   ADPglucose + glycogen(n-1) <-> ADP + Glycogen  (cytosol)

368. 1,4-alpha-glucan branching enzyme (glycogen -> bglycogen) (rxn08605), EC 2.4.1.18
   Glycogen <-> branching glycogen  (cytosol)

369. glycogen synthase (UDPGlc) (rxn09398), EC 2.4.1.11
   UDP-glucose + glycogen(n-1) <-> UDP + Glycogen  (cytosol)

370. fatty-acid--CoA ligase (n-C26:0), peroxisomal (rxn09445), EC 6.2.1.3
   ATP + CoA + H+ + hexacosanoate -> PPi + AMP + Hexacosanoyl-CoA  (cytosol)

371. fatty-acid--CoA ligase (n-C24:0), peroxisomal (rxn09446), EC 6.2.1.3
   ATP + CoA + H+ + tetracosanoate -> PPi + AMP + Lignoceroyl-CoA  (cytosol)

372. fatty-acid--CoA ligase (octadecynoate) (rxn09447), EC 6.2.1.3
   ATP + CoA + H+ + octadecynoate -> PPi + AMP + Octadecynoyl-CoA  (cytosol)

373. NADH dehydrogenase, mitochondrial (rxn09523), EC 1.6.99.3
   NADH + H+ + Ubiquinone-6 -> NAD + Ubiquinol-6  (cytosol)

374. biotin synthase (rxn09531), EC 2.8.1.6
   S + Dethiobiotin -> 2 H+ + BIOT  (cytosol)

375. 4-amino-5-hydroxymethyl-2-methylpyrimidine synthetase (rxn09633)
   AIR -> Phosphate + Glycolaldehyde + Toxopyrimidine  (cytosol)

376. cytosine 5-methyltransferase (rxn09888), EC 2.1.1.37
   S-Adenosyl-L-methionine + Cytosine -> S-Adenosyl-homocysteine + H+ + 5-Methylcytosine  (cytosol)

377. dihydroxy-acid dehydratase (2,3-dihydroxy-3-methylpentanoate) (rxn09889), EC 4.2.1.9
   2,3-Dihydroxy-3-methylvalerate -> H2O + (R)-2-Oxo-3-methylpentanoate  (cytosol)

378. alpha-amylase (rxn09952), EC 3.2.1.1
   Starch <-> Dextrin  (cytosol)

379. fatty-acid--CoA ligase (Iso-C16:1) (rxn10019), EC 6.2.1.3
   ATP + CoA + Fatty acid (Iso-C16:1) -> PPi + AMP + Iso-C16:1 CoA  (cytosol)

380. fatty-acid--CoA ligase (anteiso-C17:1) (rxn10020), EC 6.2.1.3
   ATP + CoA + Fatty acid (Anteiso-C17:1) -> PPi + AMP + Anteiso-C17:1 CoA  (cytosol)

381. fatty-acid--CoA ligase (Iso-C17:1) (rxn10021), EC 6.2.1.3
   ATP + CoA + Fatty acid (Iso-C17:1) -> PPi + AMP + Iso-C17:1 CoA  (cytosol)

382. dCMP deaminase (CMP) (rxn10054), EC 3.5.4.12
   H2O + CMP + H+ -> NH3 + UMP  (cytosol)

383. NAD kinase (GTP) (rxn10056), EC 2.7.1.23
   NAD + GTP -> NADP + GDP  (cytosol)

384. NAD kinase (dGTP) (rxn10058), EC 2.7.1.23
   NAD + dGTP -> NADP + dGDP  (cytosol)

385. NAD kinase (dTTP) (rxn10060), EC 2.7.1.23
   NAD + TTP -> NADP + dTDP  (cytosol)

386. cob(I)alamin adenosyltransferase (rxn10091), EC 2.5.1.17
   H2O + ATP + Cbl <-> Phosphate + PPi + Calomide  (cytosol)

387. CDP-glycerol:poly(glycerophosphate) glycerophosphotransferase (rxn10192), EC 2.7.8.12
   45 CDPglycerol + N-Acetyl-beta-D-mannosaminyl-1,4-N-acetyl-D- glucosaminyldiphosphoundecaprenol -> 45 CMP + Prenol-45n teichoic acid  (cytosol)

388. Poly(glycerol-phosphate) alpha-glucosyltransferase (rxn10193), EC 2.4.1.52
   45 UDP-glucose + Prenol-45n teichoic acid -> 45 UDP + Prenol-45n teichoic acid-glucose substituted  (cytosol)

389. isoheptadecanoyl-phosphatidylserine decarboxylase (rxn10232), EC 4.1.1.65
   CO2 + Diisoheptadecanoylphosphatidylethanolamine -> 2 H+ + Diisoheptadecanoylphosphatidylserine  (cytosol)

390. anteisoheptadecanoyl-phosphatidylserine decarboxylase (rxn10233), EC 4.1.1.65
   CO2 + Dianteisoheptadecanoylphosphatidylethanolamine -> 2 H+ + Dianteisoheptadecanoylphosphatidylserine  (cytosol)

391. isotetradecanoyl-phosphatidylserine decarboxylase (rxn10234), EC 4.1.1.65
   CO2 + Diisotetradecanoylphosphatidylethanolamine -> 2 H+ + Diisotetradecanoylphosphatidylserine  (cytosol)

392. isopentadecanoyl-phosphatidylserine decarboxylase (rxn10235), EC 4.1.1.65
   CO2 + Diisopentadecanoylphosphatidylethanolamine -> 2 H+ + Diisopentadecanoylphosphatidylserine  (cytosol)

393. anteisopentadecanoyl-phosphatidylserine decarboxylase (rxn10236), EC 4.1.1.65
   CO2 + Dianteisopentadecanoylphosphatidylethanolamine -> 2 H+ + Dianteisopentadecanoylphosphatidylserine  (cytosol)

394. isohexadecanoyl-phosphatidylserine decarboxylase (rxn10237), EC 4.1.1.65
   CO2 + Diisohexadecanoylphosphatidylethanolamine -> 2 H+ + Diisohexadecanoylphosphatidylserine  (cytosol)

395. isoheptadecanoyl-Diacylglycerol kinase (rxn10253), EC 2.7.1.107
   ATP + 1,2-Diisoheptadecanoyl-sn-glycerol -> ADP + 1,2-diisoheptadecanoyl-sn-glycerol 3-phosphate  (cytosol)

396. anteisoheptadecanoyl-Diacylglycerol kinase (rxn10254), EC 2.7.1.107
   ATP + 1,2-Dianteisoheptadecanoyl-sn-glycerol -> ADP + 1,2-dianteisoheptadecanoyl-sn-glycerol 3-phosphate  (cytosol)

397. isotetradecanoyl-Diacylglycerol kinase (rxn10255), EC 2.7.1.107
   ATP + 1,2-Diisotetradecanoyl-sn-glycerol -> ADP + 1,2-diisotetradecanoyl-sn-glycerol 3-phosphate  (cytosol)

398. isopentadecanoyl-Diacylglycerol kinase (rxn10256), EC 2.7.1.107
   ATP + 1,2-Diisopentadecanoyl-sn-glycerol -> ADP + 1,2-diisopentadecanoyl-sn-glycerol 3-phosphate  (cytosol)

399. anteisopentadecanoyl-Diacylglycerol kinase (rxn10257), EC 2.7.1.107
   ATP + 1,2-Dianteisopentadecanoyl-sn-glycerol -> ADP + 1,2-dianteisopentadecanoyl-sn-glycerol 3-phosphate  (cytosol)

400. isohexadecanoyl-Diacylglycerol kinase (rxn10258), EC 2.7.1.107
   ATP + 1,2-Diisohexadecanoyl-sn-glycerol -> ADP + 1,2-diisohexadecanoyl-sn-glycerol 3-phosphate  (cytosol)

401. palmitoyl-lipoteichoic acid synthesis (n=24), linked, unsubstituted (rxn10289), EC 2.7.8.12
   24 CDPglycerol + Diglucosyl-1,2 dipalmitoylglycerol -> 24 CMP + Palmitoyllipoteichoic acid (n=24), linked, unsubstituted  (cytosol)

402. palmitoyl-lipoteichoic acid synthesis (n=24), linked, glucose substituted (rxn10298), EC 2.4.1.52
   24 UDP-glucose + Palmitoyllipoteichoic acid (n=24), linked, unsubstituted -> 24 UDP + Palmitoyllipoteichoic acid (n=24), linked, glucose substituted  (cytosol)

403. myristoyl-lipoteichoic acid synthesis (n=24), linked, unsubstituted (rxn10290), EC 2.7.8.12
   24 CDPglycerol + Diglucosyl-1,2 dimyristoylglycerol -> 24 CMP + Myristoyllipoteichoic acid (n=24), linked, unsubstituted  (cytosol)

404. myristoyl-lipoteichoic acid synthesis (n=24), linked, glucose substituted (rxn10299), EC 2.4.1.52
   24 UDP-glucose + Myristoyllipoteichoic acid (n=24), linked, unsubstituted -> 24 UDP + Myristoyllipoteichoic acid (n=24), linked, glucose substituted  (cytosol)

405. stearoyl-lipoteichoic acid synthesis (n=24), linked, unsubstituted (rxn10291), EC 2.7.8.12
   24 CDPglycerol + Diglucosyl-1,2 distearoylglycerol -> 24 CMP + Stearoyllipoteichoic acid (n=24), linked, unsubstituted  (cytosol)

406. stearoyl-lipoteichoic acid synthesis (n=24), linked, glucose substituted (rxn10300), EC 2.4.1.52
   24 UDP-glucose + Stearoyllipoteichoic acid (n=24), linked, unsubstituted -> 24 UDP + Stearoyllipoteichoic acid (n=24), linked, glucose substituted  (cytosol)

407. isoheptadecanoyl-lipoteichoic acid synthesis (n=24), linked, unsubstituted (rxn10292), EC 2.7.8.12
   24 CDPglycerol + Diglucosyl-1,2 diisoheptadecanoylglycerol -> 24 CMP + Isoheptadecanoyllipoteichoic acid (n=24), linked, unsubstituted  (cytosol)

408. isoheptadecanoyl-lipoteichoic acid synthesis (n=24), linked, glucose substituted (rxn10301), EC 2.4.1.52
   24 UDP-glucose + Isoheptadecanoyllipoteichoic acid (n=24), linked, unsubstituted -> 24 UDP + Isoheptadecanoyllipoteichoic acid (n=24), linked, glucose substituted  (cytosol)

409. anteisoheptadecanoyl-lipoteichoic acid synthesis (n=24), linked, unsubstituted (rxn10293), EC 2.7.8.12
   24 CDPglycerol + Diglucosyl-1,2 dianteisoheptadecanoylglycerol -> 24 CMP + Anteisoheptadecanoyllipoteichoic acid (n=24), linked, unsubstituted  (cytosol)

410. anteisoheptadecanoyl-lipoteichoic acid synthesis (n=24), linked, glucose substituted (rxn10302), EC 2.4.1.52
   24 UDP-glucose + Anteisoheptadecanoyllipoteichoic acid (n=24), linked, unsubstituted -> 24 UDP + Anteisoheptadecanoyllipoteichoic acid (n=24), linked, glucose substituted  (cytosol)

411. isotetradecanoyl-lipoteichoic acid synthesis (n=24), linked, unsubstituted (rxn10294), EC 2.7.8.12
   24 CDPglycerol + Diglucosyl-1,2 diisotetradecanoylglycerol -> 24 CMP + Isotetradecanoyllipoteichoic acid (n=24), linked, unsubstituted  (cytosol)

412. isotetradecanoyl-lipoteichoic acid synthesis (n=24), linked, glucose substituted (rxn10303), EC 2.4.1.52
   24 UDP-glucose + Isotetradecanoyllipoteichoic acid (n=24), linked, unsubstituted -> 24 UDP + Isotetradecanoyllipoteichoic acid (n=24), linked, glucose substituted  (cytosol)

413. isopentadecanoyl-lipoteichoic acid synthesis (n=24), linked, unsubstituted (rxn10295), EC 2.7.8.12
   24 CDPglycerol + Diglucosyl-1,2 diisopentadecanoylglycerol -> 24 CMP + Isopentadecanoyllipoteichoic acid (n=24), linked, unsubstituted  (cytosol)

414. isopentadecanoyl-lipoteichoic acid synthesis (n=24), linked, glucose substituted (rxn10304), EC 2.4.1.52
   24 UDP-glucose + Isopentadecanoyllipoteichoic acid (n=24), linked, unsubstituted -> 24 UDP + Isopentadecanoyllipoteichoic acid (n=24), linked, glucose substituted  (cytosol)

415. anteisopentadecanoyl-lipoteichoic acid synthesis (n=24), linked, unsubstituted (rxn10296), EC 2.7.8.12
   24 CDPglycerol + Diglucosyl-1,2 dianteisopentadecanoylglycerol -> 24 CMP + Anteisopentadecanoyllipoteichoic acid (n=24), linked, unsubstituted  (cytosol)

416. anteisopentadecanoyl-lipoteichoic acid synthesis (n=24), linked, glucose substituted (rxn10305), EC 2.4.1.52
   24 UDP-glucose + Anteisopentadecanoyllipoteichoic acid (n=24), linked, unsubstituted -> 24 UDP + Anteisopentadecanoyllipoteichoic acid (n=24), linked, glucose substituted  (cytosol)

417. isohexadecanoyl-lipoteichoic acid synthesis (n=24), linked, unsubstituted (rxn10297), EC 2.7.8.12
   24 CDPglycerol + Diglucosyl-1,2 diisohexadecanoylglycerol -> 24 CMP + Isohexadecanoyllipoteichoic acid (n=24), linked, unsubstituted  (cytosol)

418. isohexadecanoyl-lipoteichoic acid synthesis (n=24), linked, glucose substituted (rxn10306), EC 2.4.1.52
   24 UDP-glucose + Isohexadecanoyllipoteichoic acid (n=24), linked, unsubstituted -> 24 UDP + Isohexadecanoyllipoteichoic acid (n=24), linked, glucose substituted  (cytosol)

419. fatty-acid--CoA ligase (Iso-C14:0) (rxn10404), EC 6.2.1.3
   ATP + CoA + H+ + fa1 -> PPi + AMP + Iso-C14:0 CoA  (cytosol)

420. fatty-acid--CoA ligase (anteiso-C15:0) (rxn10405), EC 6.2.1.3
   ATP + CoA + H+ + fa4 -> PPi + AMP + Anteiso-C15:0 CoA  (cytosol)

421. fatty-acid--CoA ligase (Iso-C15:0) (rxn10406), EC 6.2.1.3
   ATP + CoA + H+ + fa3 -> PPi + AMP + Iso-C15:0 CoA  (cytosol)

422. fatty-acid--CoA ligase (Iso-C16:0) (rxn10407), EC 6.2.1.3
   ATP + CoA + H+ + fa6 -> PPi + AMP + Iso-C16:0 CoA  (cytosol)

423. fatty-acid--CoA ligase (anteiso-C17:0) (rxn10408), EC 6.2.1.3
   ATP + CoA + H+ + fa12 -> PPi + AMP + Anteiso-C17:0 CoA  (cytosol)

424. fatty-acid--CoA ligase (Iso-C17:0) (rxn10409), EC 6.2.1.3
   ATP + CoA + H+ + fa11 -> PPi + AMP + Iso-C17:0 CoA  (cytosol)

425. rxn11511, EC 3.5.-.-
   H2O + Fructoselysine 6-phosphate <-> L-Lysine + D-glucose-6-phosphate  (cytosol)

426. Lysyl-tRNA synthetase (rxn08857), EC 6.1.1.6
   ATP + L-Lysine + H+ + tRNA(Lys) -> PPi + AMP + L-Lysine-tRNA (Lys)  (cytosol)

427. S-Adenosyl-L-methionine:tRNA (uracil-5-)-methyltransferase (rxn11547), EC 2.1.1.35
   S-Adenosyl-L-methionine + tRNA uridine -> S-Adenosyl-homocysteine + H+ + tRNA containing thymine  (cytosol)

428. S-Adenosyl-L-methionine:tRNA (guanine-N1-)-methyltransferase (rxn11548), EC 2.1.1.31
   S-Adenosyl-L-methionine + tRNA guanine -> S-Adenosyl-homocysteine + H+ + tRNA containing N1-methylguanine  (cytosol)

429. S-Adenosyl-L-methionine:tRNA (guanine-N7-)-methyltransferase (rxn11550), EC 2.1.1.33
   S-Adenosyl-L-methionine + tRNA guanine -> S-Adenosyl-homocysteine + tRNA containing N7-methylguanine  (cytosol)

430. S-Adenosyl-L-methionine:tRNA (guanosine-2'-O-)-methyltransferase (rxn11564), EC 2.1.1.34
   S-Adenosyl-L-methionine + tRNA guanine -> S-Adenosyl-homocysteine + H+ + tRNA containing 2'-O-methylguanosine  (cytosol)

431. rxn11599, EC 3.5.2.6
   H2O + Penicillin G -> H+ + Benzylpenicilloic acid  (cytosol)

432. S-Adenosyl-L-methionine:tRNA (uracil-5-)-methyltransferase (rxn11951), EC 2.1.1.35
   S-Adenosyl-L-methionine + tRNA UpsiC -> S-Adenosyl-homocysteine + H+ + tRNA TpsiC  (cytosol)

433. ferrochelatase (rxn12218)
   Fe2+ + Protoporphyrin <-> Heme + 2 H+  (cytosol)

434. adenine phosphoribosyltransferase (rxn12778), EC 2.4.2.7
   PPi + AICAR <-> PRPP + C04051  (cytosol)

435. 3-Hydroxybutyryl-CoA-hydratase (rxn13420)
   H2O + Crotonyl-CoA <-> 3-Hydroxybutyryl-CoA  (cytosol)

436. 3-Hydroxybutyryl-CoA-reductase (rxn13421)
   NAD + 3-Hydroxybutyryl-CoA <-> NADH + H+ + Acetoacetyl-CoA  (cytosol)

437. ferredoxin-NADP reductase (rxn13705), EC 1.18.1.2
   NADP + H+ + ferrodoxin (reduced form 4:2) <-> NADPH + ferrodoxin (oxidized form 4:2)  (cytosol)

438. L-Lactate dehydrogenase (menaquinone-7) (rxn13719), EC 1.1.2.3
   L-Lactate + Menaquinone 7 -> Pyruvate + mql7  (cytosol)

439. L-Lactate dehydrogenase (methylmenaquinone-7) (rxn13720), EC 1.1.2.3
   L-Lactate + methylmenaquinone 7 -> Pyruvate + methymenaquinol 7  (cytosol)

440. NADH dehydrogenase (methylmenaquinone7 & no proton) (rxn13728), EC 1.6.99.3
   NADH + H+ + methylmenaquinone 7 -> NAD + methymenaquinol 7  (cytosol)

441. proline oxidase (rxn13741), EC 1.5.1.2
   L-Proline + Ubiquinone-8 -> H+ + 1-Pyrroline-5-carboxylate + Ubiquinol-8  (cytosol)

442. Peptidoglycan subunit synthesis (rxn13936)
   2 Undecaprenyl-diphospho-N-acetylmuramoyl--N-acetylglucosamine-L-ala-D-glu-meso-2-6-diaminopimeloyl-D-ala-D-ala -> 2 H+ + 2 Bactoprenyl diphosphate + two linked disacharide pentapeptide murein units (uncrosslinked, middle of chain)  (cytosol)

443. ATP:N-acetyl-D-hexosamine 1-phosphotransferase (rxn14093), EC 2.7.1.162
   ATP + N-Acetyl-D-hexosamine <-> ADP + N-Acetyl-alpha-D-hexosamine 1-phosphate  (cytosol)

444. [enzyme]-S-sulfanylcysteine:tRNA-uridine sulfurtransferase(ATP-hydrolysing) (rxn14132), EC 2.8.1.4
   ATP + tRNA uridine + C15812 <-> PPi + AMP + C15811 + tRNA containing s2U  (cytosol)

445. AMP,sulfite:(acceptor) oxidoreductase (rxn03371), EC 1.8.99.2
   AMP + Cytochrome c3+ + Selenite -> 2 H+ + Cytochrome c2+ + Adenylylselenate  (cytosol)

446. AMP,sulfite:(acceptor) oxidoreductase (rxn13994), EC 1.8.99.2
   2 Cytochrome c2+ + Adenylylselenate -> AMP + 2 Cytochrome c3+ + Selenite  (cytosol)

447. ATP:[protein]-L-tyrosine O-phosphotransferase (receptor-type) (rxn06181), EC 2.7.10.1, 2.7.10.2, 2.7.12.1, 2.7.12.2
   ATP + Protein tyrosine -> ADP + Protein tyrosine phosphate  (cytosol)

448. Protein-tyrosine-phosphate phosphohydrolase (rxn06182), EC 3.1.3.48
   H2O + Protein tyrosine phosphate -> Phosphate + H+ + Protein tyrosine  (cytosol)